A KEGG organism pathway
Organism: Bdellovibrio bacteriovorus W (Prokaryotes > Bacteria > Bdellovibrionota > Bdellovibrio)
Projected from a reference pathway through KEGG orthologs, so not all of it need apply to this organism.

[Reaction sequence 1]
1. IMP => Xanthosine 5'-phosphate. IMP + NAD+ + H2O <=> Xanthosine 5'-phosphate + NADH + H+ (R01130, EC 1.1.1.205). Catalysed by IMP dehydrogenase: BDW_06615, BDW_07180.
2. Xanthosine 5'-phosphate => GMP. ATP + Xanthosine 5'-phosphate + Ammonia <=> AMP + Diphosphate + GMP (R01230, EC 6.3.5.2). Catalysed by GMP synthase (glutamine-hydrolysing): guaA (BDW_07185). Alternatively: ATP + Xanthosine 5'-phosphate + L-Glutamine + H2O <=> AMP + Diphosphate + GMP + L-Glutamate (R01231, EC 6.3.5.2). Catalysed by GMP synthase (glutamine-hydrolysing): guaA.
3. GMP <=> GDP. ATP + GMP <=> ADP + GDP (R00332, EC 2.7.4.8). Catalysed by guanylate kinase: BDW_05370.
4. GDP <=> GTP. ATP + GDP <=> ADP + GTP (R00330, EC 2.7.4.6). Catalysed by nucleoside-diphosphate kinase: BDW_14040.

[Reaction sequence 2]
1. IMP => N6-(1,2-Dicarboxyethyl)-AMP. GTP + IMP + L-Aspartate <=> GDP + Orthophosphate + N6-(1,2-Dicarboxyethyl)-AMP (R01135, EC 6.3.4.4). Catalysed by adenylosuccinate synthase: BDW_04945.
2. N6-(1,2-Dicarboxyethyl)-AMP => AMP. N6-(1,2-Dicarboxyethyl)-AMP <=> Fumarate + AMP (R01083, EC 4.3.2.2). Catalysed by adenylosuccinate lyase: BDW_07015.
3. AMP <=> ADP. ATP + AMP <=> 2 ADP (R00127, EC 2.7.4.3). Catalysed by adenylate kinase: BDW_10855.
4. ADP <=> ATP. ATP + NDP <=> ADP + Nucleoside triphosphate (R00331, EC 2.7.4.6). Catalysed by nucleoside-diphosphate kinase: BDW_14040.

[Reaction sequence 3]
1. ADP => dADP. dADP + Thioredoxin disulfide + H2O <=> Thioredoxin + ADP (R02017, EC 1.17.4.1). Catalysed by ribonucleoside-diphosphate reductase alpha chain: BDW_04130, BDW_07505; ribonucleoside-diphosphate reductase beta chain: BDW_07510.
2. dADP <=> dATP. ATP + dADP <=> ADP + dATP (R01137, EC 2.7.4.6). Catalysed by nucleoside-diphosphate kinase: BDW_14040.
3. New starting compound: GDP => dGDP. dGDP + Thioredoxin disulfide + H2O <=> GDP + Thioredoxin (R02019, EC 1.17.4.1). Catalysed by ribonucleoside-diphosphate reductase alpha chain: BDW_04130, BDW_07505; ribonucleoside-diphosphate reductase beta chain: BDW_07510.
4. dGDP <=> dGTP. ATP + dGDP <=> ADP + dGTP (R01857, EC 2.7.4.6). Catalysed by nucleoside-diphosphate kinase: BDW_14040.
5. New starting compound: CDP => dCDP. dCDP + Thioredoxin disulfide + H2O <=> Thioredoxin + CDP (R02024, EC 1.17.4.1). Catalysed by ribonucleoside-diphosphate reductase alpha chain: BDW_04130, BDW_07505; ribonucleoside-diphosphate reductase beta chain: BDW_07510.
6. dCDP => dCTP. ATP + dCDP <=> ADP + dCTP (R02326, EC 2.7.4.6). Catalysed by nucleoside-diphosphate kinase: BDW_14040.
7. New starting compound: UDP => dUDP. dUDP + Thioredoxin disulfide + H2O <=> Thioredoxin + UDP (R02018, EC 1.17.4.1). Catalysed by ribonucleoside-diphosphate reductase alpha chain: BDW_04130, BDW_07505; ribonucleoside-diphosphate reductase beta chain: BDW_07510.
8. dUDP => dUTP. ATP + dUDP <=> ADP + dUTP (R02331, EC 2.7.4.6). Catalysed by nucleoside-diphosphate kinase: BDW_14040.

[Reaction sequence 4 (genes listed for only part of it)]
1. 5-Phospho-alpha-D-ribose 1-diphosphate + L-Glutamine => 5-Phosphoribosylamine. 5-Phosphoribosylamine + Diphosphate + L-Glutamate <=> L-Glutamine + 5-Phospho-alpha-D-ribose 1-diphosphate + H2O (R01072, EC 2.4.2.14). Catalysed by amidophosphoribosyltransferase: BDW_11100.
2. 5-Phosphoribosylamine => 5'-Phosphoribosylglycinamide. ATP + 5-Phosphoribosylamine + Glycine <=> ADP + Orthophosphate + 5'-Phosphoribosylglycinamide (R04144, EC 6.3.4.13). Catalysed by phosphoribosylamine---glycine ligase: BDW_11085.
3. 5'-Phosphoribosylglycinamide => 5'-Phosphoribosyl-N-formylglycinamide. 10-Formyltetrahydrofolate + 5'-Phosphoribosylglycinamide <=> Tetrahydrofolate + 5'-Phosphoribosyl-N-formylglycinamide (R04325, EC 2.1.2.2). Catalysed by phosphoribosylglycinamide formyltransferase 1: BDW_11080.
4. 5'-Phosphoribosyl-N-formylglycinamide => 2-(Formamido)-N1-(5'-phosphoribosyl)acetamidine. ATP + 5'-Phosphoribosyl-N-formylglycinamide + L-Glutamine + H2O <=> ADP + Orthophosphate + 2-(Formamido)-N1-(5'-phosphoribosyl)acetamidine + L-Glutamate (R04463, EC 6.3.5.3). Catalysed by phosphoribosylformylglycinamidine synthase subunit PurQ / glutaminase: BDW_11070; phosphoribosylformylglycinamidine synthase subunit PurSL: BDW_11075.
5. 2-(Formamido)-N1-(5'-phosphoribosyl)acetamidine => Aminoimidazole ribotide. ATP + 2-(Formamido)-N1-(5'-phosphoribosyl)acetamidine <=> ADP + Orthophosphate + Aminoimidazole ribotide (R04208, EC 6.3.3.1). Catalysed by phosphoribosylformylglycinamidine cyclo-ligase: BDW_11060.
6. Aminoimidazole ribotide => 5-Carboxyamino-1-(5-phospho-D-ribosyl)imidazole. Reaction R07404. No gene is listed for this step.
7. 5-Carboxyamino-1-(5-phospho-D-ribosyl)imidazole <=> 1-(5-Phospho-D-ribosyl)-5-amino-4-imidazolecarboxylate (R07405, EC 5.4.99.18). Catalysed by 5-(carboxyamino)imidazole ribonucleotide mutase: BDW_11095.
8. 1-(5-Phospho-D-ribosyl)-5-amino-4-imidazolecarboxylate <=> 1-(5'-Phosphoribosyl)-5-amino-4-(N-succinocarboxamide)-imidazole. ATP + 1-(5-Phospho-D-ribosyl)-5-amino-4-imidazolecarboxylate + L-Aspartate <=> ADP + Orthophosphate + 1-(5'-Phosphoribosyl)-5-amino-4-(N-succinocarboxamide)-imidazole (R04591, EC 6.3.2.6). Catalysed by phosphoribosylaminoimidazole-succinocarboxamide synthase: BDW_11090.
9. 1-(5'-Phosphoribosyl)-5-amino-4-(N-succinocarboxamide)-imidazole <=> 1-(5'-Phosphoribosyl)-5-amino-4-imidazolecarboxamide. 1-(5'-Phosphoribosyl)-5-amino-4-(N-succinocarboxamide)-imidazole <=> Fumarate + 1-(5'-Phosphoribosyl)-5-amino-4-imidazolecarboxamide (R04559, EC 4.3.2.2). Catalysed by adenylosuccinate lyase: BDW_07015.
10. 1-(5'-Phosphoribosyl)-5-amino-4-imidazolecarboxamide => 1-(5'-Phosphoribosyl)-5-formamido-4-imidazolecarboxamide. 10-Formyltetrahydrofolate + 1-(5'-Phosphoribosyl)-5-amino-4-imidazolecarboxamide <=> Tetrahydrofolate + 1-(5'-Phosphoribosyl)-5-formamido-4-imidazolecarboxamide (R04560, EC 2.1.2.3). Catalysed by phosphoribosylaminoimidazolecarboxamide formyltransferase / IMP cyclohydrolase: BDW_11065.
11. 1-(5'-Phosphoribosyl)-5-formamido-4-imidazolecarboxamide <=> IMP. IMP + H2O <=> 1-(5'-Phosphoribosyl)-5-formamido-4-imidazolecarboxamide (R01127, EC 3.5.4.10). Catalysed by phosphoribosylaminoimidazolecarboxamide formyltransferase / IMP cyclohydrolase: BDW_11065.

[Reaction sequence 5 (genes listed for only part of it)]
1. GMP => Guanosine. Reaction R01227. No gene is listed for this step.
2. Guanosine <=> Guanine. Guanosine + Orthophosphate <=> Guanine + alpha-D-Ribose 1-phosphate (R02147, EC 2.4.2.1). Catalysed by purine-nucleoside phosphorylase: BDW_14170; purine-nucleoside/S-methyl-5'-thioadenosine phosphorylase / adenosine deaminase: BDW_13880.
3. Guanine => Xanthine. Guanine + H2O <=> Xanthine + Ammonia (R01676, EC 3.5.4.3). Catalysed by guanine deaminase: BDW_00345.
4. Xanthine => Urate. Reaction R02103 or R02107. No gene is listed for this step.

[Further reactions]
  Adenosine => Inosine. Adenosine + H2O <=> Inosine + Ammonia (R01560, EC 3.5.4.4). Catalysed by adenosine deaminase: BDW_12865; purine-nucleoside/S-methyl-5'-thioadenosine phosphorylase / adenosine deaminase: BDW_13880.
  Inosine <=> Hypoxanthine. Inosine + Orthophosphate <=> Hypoxanthine + alpha-D-Ribose 1-phosphate (R01863, EC 2.4.2.1). Catalysed by purine-nucleoside phosphorylase: BDW_14170; purine-nucleoside/S-methyl-5'-thioadenosine phosphorylase / adenosine deaminase: BDW_13880.
  D-Ribose 5-phosphate => 5-Phospho-alpha-D-ribose 1-diphosphate. ATP + D-Ribose 5-phosphate <=> AMP + 5-Phospho-alpha-D-ribose 1-diphosphate (R01049, EC 2.7.6.1). Catalysed by ribose-phosphate pyrophosphokinase: BDW_09740.
  AMP => Adenine. AMP + H2O <=> Adenine + D-Ribose 5-phosphate (R00182, EC 3.2.2.4). Catalysed by AMP nucleosidase: BDW_04235.
  Hypoxanthine => IMP. IMP + Diphosphate <=> Hypoxanthine + 5-Phospho-alpha-D-ribose 1-diphosphate (R01132, EC 2.4.2.8). Catalysed by hypoxanthine phosphoribosyltransferase: BDW_00510, BDW_11815.
  Adenine <=> Deoxyadenosine. Deoxyadenosine + Orthophosphate <=> Adenine + 2-Deoxy-D-ribose 1-phosphate (R02557, EC 2.4.2.1). Catalysed by purine-nucleoside phosphorylase: BDW_14170.
  dAMP <=> dADP. ATP + dAMP <=> ADP + dADP (R01547, EC 2.7.4.3). Catalysed by adenylate kinase: BDW_10855.
  dAMP <=> Deoxyadenosine. dAMP + H2O <=> Deoxyadenosine + Orthophosphate (R02088, EC 3.1.3.89). Catalysed by 5'-nucleotidase: BDW_10035.
  Deoxyadenosine => Deoxyinosine. Deoxyadenosine + H2O <=> Deoxyinosine + Ammonia (R02556, EC 3.5.4.4). Catalysed by adenosine deaminase: BDW_12865.
  Deoxyinosine <=> Hypoxanthine. Deoxyinosine + Orthophosphate <=> Hypoxanthine + 2-Deoxy-D-ribose 1-phosphate (R02748, EC 2.4.2.1). Catalysed by purine-nucleoside phosphorylase: BDW_14170.
  Adenosine <=> Adenine. Adenosine + Orthophosphate <=> Adenine + alpha-D-Ribose 1-phosphate (R01561, EC 2.4.2.1). Catalysed by purine-nucleoside phosphorylase: BDW_14170; purine-nucleoside/S-methyl-5'-thioadenosine phosphorylase / adenosine deaminase: BDW_13880.
  Xanthine => Xanthosine 5'-phosphate. Xanthosine 5'-phosphate + Diphosphate <=> Xanthine + 5-Phospho-alpha-D-ribose 1-diphosphate (R02142, EC 2.4.2.8). Catalysed by hypoxanthine phosphoribosyltransferase: BDW_00510, BDW_11815.
  Xanthosine <=> Xanthine. Xanthosine + Orthophosphate <=> Xanthine + alpha-D-Ribose 1-phosphate (R02297, EC 2.4.2.1). Catalysed by purine-nucleoside phosphorylase: BDW_14170.
  ADP => P1,P4-Bis(5'-adenosyl)tetraphosphate. ADP + ATP <=> Orthophosphate + P1,P4-Bis(5'-adenosyl)tetraphosphate (R00126, EC 2.7.7.53). Catalysed by ATP adenylyltransferase: BDW_03750.
  ATP => AMP. ATP + H2O <=> AMP + Diphosphate (R00087, EC 3.6.1.9). Catalysed by nucleoside triphosphate diphosphatase: BDW_05060.
  ATP => 3',5'-Cyclic AMP. ATP <=> 3',5'-Cyclic AMP + Diphosphate (R00089, EC 4.6.1.1). Catalysed by adenylate cyclase: BDW_03880.
  Guanine => GMP. GMP + Diphosphate <=> Guanine + 5-Phospho-alpha-D-ribose 1-diphosphate (R01229, EC 2.4.2.8). Catalysed by hypoxanthine phosphoribosyltransferase: BDW_00510, BDW_11815.
  dGTP => dGMP. dGTP + H2O <=> dGMP + Diphosphate (R01855, EC 3.6.1.-). Catalysed by XTP/dITP diphosphohydrolase: BDW_09725.
  dGMP <=> Deoxyguanosine. dGMP + H2O <=> Deoxyguanosine + Orthophosphate (R01968, EC 3.1.3.89). Catalysed by 5'-nucleotidase: BDW_10035.
  dGMP <=> dGDP. ATP + dGMP <=> ADP + dGDP (R02090, EC 2.7.4.8). Catalysed by guanylate kinase: BDW_05370.
  N6-Succino-2-amino-2'-deoxyadenylate => dZMP. N6-Succino-2-amino-2'-deoxyadenylate <=> dZMP + Fumarate (R12851, EC 4.3.2.2). Catalysed by adenylosuccinate lyase: BDW_07015.
  dZMP => dZDP. dZMP + ATP <=> dZDP + ADP (R12852, EC 2.7.4.8). Catalysed by guanylate kinase: BDW_05370.
  dZDP => dZTP. dZDP + ATP <=> dZTP + ADP (R12853, EC 2.7.4.6). Catalysed by nucleoside-diphosphate kinase: BDW_14040.
  Deoxyguanosine <=> Guanine. Deoxyguanosine + Orthophosphate <=> Guanine + 2-Deoxy-D-ribose 1-phosphate (R01969, EC 2.4.2.1). Catalysed by purine-nucleoside phosphorylase: BDW_14170.
  GTP => GMP. GTP + H2O <=> GMP + Diphosphate (R00426, EC 3.6.1.9). Catalysed by nucleoside triphosphate diphosphatase: BDW_05060.
  Guanosine 3'-diphosphate 5'-triphosphate <=> Guanosine 3',5'-bis(diphosphate). Guanosine 3'-diphosphate 5'-triphosphate + H2O <=> Guanosine 3',5'-bis(diphosphate) + Orthophosphate (R03409, EC 3.6.1.11, 3.6.1.40). Catalysed by exopolyphosphatase / guanosine-5'-triphosphate,3'-diphosphate pyrophosphatase: BDW_00255, BDW_03480, BDW_05225.
  GTP => 3',5'-Cyclic GMP. GTP <=> 3',5'-Cyclic GMP + Diphosphate (R00434, EC 4.6.1.1). Catalysed by adenylate cyclase: BDW_03880.
  IDP <=> ITP. ATP + IDP <=> ADP + ITP (R00722, EC 2.7.4.6). Catalysed by nucleoside-diphosphate kinase: BDW_14040.
  ITP => IMP. ITP + H2O <=> IMP + Diphosphate (R00720, EC 3.6.1.66). Catalysed by XTP/dITP diphosphohydrolase: BDW_09725; nucleoside triphosphate diphosphatase: BDW_05060.
  ADP-ribose => D-Ribose 5-phosphate. ADP-ribose + H2O <=> AMP + D-Ribose 5-phosphate (R01054, EC 3.6.1.13, 3.6.1.-). Catalysed by ADP-ribose diphosphatase: BDW_11680.
  alpha-D-Ribose 1-phosphate <=> D-Ribose 5-phosphate (R01057, EC 5.4.2.2). Catalysed by phosphomannomutase / phosphoglucomutase: BDW_00055.
  XTP => Xanthosine 5'-phosphate. XTP + H2O <=> Xanthosine 5'-phosphate + Diphosphate (R02720, EC 3.6.1.66). Catalysed by XTP/dITP diphosphohydrolase: BDW_09725.
  dIDP <=> dITP. ATP + dIDP <=> ADP + dITP (R03530, EC 2.7.4.6). Catalysed by nucleoside-diphosphate kinase: BDW_14040.
  dITP => 2'-Deoxyinosine 5'-phosphate. dITP + H2O <=> 2'-Deoxyinosine 5'-phosphate + Diphosphate (R03531, EC 3.6.1.66). Catalysed by XTP/dITP diphosphohydrolase: BDW_09725.
  Adenylyl sulfate => P1,P4-Bis(5'-adenosyl)tetraphosphate. Adenylyl sulfate + ATP <=> Sulfate + P1,P4-Bis(5'-adenosyl)tetraphosphate (R01618, EC 2.7.7.53). Catalysed by ATP adenylyltransferase: BDW_03750.

This pathway is Purine metabolism - Bdellovibrio bacteriovorus W.
KEGG pathway bbw00230
Class: Metabolism > Nucleotide metabolism

[Modules complete in this genome]
  Adenine ribonucleotide biosynthesis, IMP => ADP,ATP (M00049)
  Guanine ribonucleotide biosynthesis, IMP => GDP,GTP (M00050)
  Deoxyribonucleotide biosynthesis, ADP/GDP/CDP/UDP => dATP/dGTP/dCTP/dUTP (M00053)
  PRPP biosynthesis, ribose-5P => PRPP (M00005)
